One subsystem of EMBL GEMs Pseudoxanthomonas suwonensis J47, a genome-scale metabolic model of Pseudoxanthomonas suwonensis J47: 4 reactions and 4 genes.
The model file names no subsystems; reactions are grouped by the subsystem or pathway that their identifiers have in BiGG, VMH, KEGG or MetaCyc, so a group may be only a fragment of its pathway.

- ATP + Deamino-NAD+ + L-Glutamine + H2O -> AMP + L-Glutamate + H+ + Nicotinamide adenine dinucleotide + Diphosphate in the cytosol. Nicotinate-mononucleotide adenylyltransferase (EC 6.3.5.1), encoded by WP_028919181.1 or WP_028920294.1.
- H2O + NMN -> Phosphate + N Ribosylnicotinamide C11H15N2O5 in the cytosol. Nicotinamide ribonucleotide phosphohydrolase (EC 3.1.3.5), encoded by WP_028919185.1 or WP_028920404.1.
- ATP + Nicotinate D-ribonucleoside -> ADP + H+ + Nicotinate D-ribonucleotide in the cytosol. Nicotinate D-ribonucleotide synthase (ATP) (EC 2.7.1.173), encoded by WP_028919185.1 or WP_028920404.1.
- H2O + Nicotinate D-ribonucleotide -> Phosphate + Nicotinate D-ribonucleoside in the cytosol. 5'-nucleotidase (EC 3.1.3.5), no gene assigned.

Subsystem: NAD Metabolism